One subsystem of Alcanivorax-pacificus (paromita98/RECONSTRUCTION-OF-GENOME-SCALE-METABOLIC-MODEL), a genome-scale metabolic model of Isoalcanivorax pacificus: 4 reactions and 1 gene.

1. phosphoenolpyruvate:N-acetyl-D-mannosamine C-(1-carboxyvinyl)transferase (phosphate-hydrolysing, 2-carboxy-2-oxoethyl-forming), EC 2.5.1.56, 4.1.3.19
   H2O + Phosphoenolpyruvate + N-Acetyl-D-mannosamine -> Phosphate + Neu5Ac  (cytosol)
   Genes: NZ_CP004387_1_2166989_2168641

2. phosphoenolpyruvate:N-acetyl-D-mannosamine-6-phosphate C-(1-carboxyvinyl)transferase (phosphate-hydrolysing, 2-carboxy-2-oxoethyl-forming), EC 2.5.1.56, 4.1.3.19
   H2O + H+ + Phosphoenolpyruvate + N-Acetylmannosamine 6-phosphate -> Phosphate + N-Acetylneuraminate 9-phosphate  (cytosol)
   Genes: NZ_CP004387_1_2166989_2168641

3. phosphoenolpyruvate:N-acetyl-D-mannosamine C-(1-carboxyvinyl)transferase (phosphate-hydrolysing, 2-carboxy-2-oxoethyl-forming), EC 2.5.1.56, 4.1.3.19
   H2O + Phosphoenolpyruvate + N-Acetyl-D-mannosamine -> Phosphate + 5-acetamido-3,5-dideoxy-D-glycero-alpha-D-galacto-non-2-ulopyranosonate  (cytosol)
   Genes: NZ_CP004387_1_2166989_2168641

4. phosphoenolpyruvate:N-acetyl-D-mannosamine C-(1-carboxyvinyl)transferase (phosphate-hydrolysing, 2-carboxy-2-oxoethyl-forming), EC 2.5.1.56, 4.1.3.19
   H2O + Phosphoenolpyruvate + N-Acetyl-D-mannosamine -> Phosphate + 5-acetamido-3,5-dideoxy-D-glycero-beta-D-galacto-non-2-ulopyranosonate  (cytosol)
   Genes: NZ_CP004387_1_2166989_2168641

Subsystem: CMP-N-acetylneuraminate biosynthesis II (bacteria)